Exchange and demand reactions in Lacticaseibacillus brantae DSM 23927
Subsystem of Lactobacillus brantae DSM 23927 (Tjmoutinho/Lactobacillus), a genome-scale metabolic model of Lacticaseibacillus brantae DSM 23927. It holds 91 reactions.

Boundary reactions, extracellular, both ways: H+; L-methionine R-oxide; Pb; Glycine; L-alanylglycine; ala-L-Thr-L; ala-L-glu-L; Salicin; Cd2+; GLUM; D-Fructose; H2O; Cu2+; D-Mannitol; Cys-Gly; GLCN; Maltose; Glycerol; Gly-Met; Phosphate; L-Methionine; Zn2+; ala-L-asp-L; Sucrose; Melibiose; Dulcose; Gly-Phe; D-Serine; L-Serine; D-Methionine; N-Acetyl-D-glucosamine; Butyro-betaine; Gly-Cys; Ursin; XAN; Gly-Gln; Riboflavin; Amylotriose; Sorbitol; D-Alanine; Mg; D-Mannose; L-Lysine; BET; Gly-Tyr; fe3; Na+; Mn2+; Co2+; ARSENOBETAINE; L-Methionine S-oxide; Hg2+; Ala-Leu; gly-asp-L; D-Glucose; TRHL; crotonobetaine; gly-pro-L; Maltohexaose; Gly-Leu; O2; gly-glu-L; Ala-Gln; Uracil; met-L-ala-L; gly-asn-L; K+; Ala-His; CELB; CO2; Ca2+; L-Tryptophan; ocdca; Thiamin; Adenosine; Cl-; meso-2,6-Diaminopimelate; L-Arginine; L-Valine; Spermidine; L-Isoleucine; Heme; Putrescine; NADP; Menaquinone 7; CoA; Sulfate; Folate; Guanosine; 4-Hydroxybenzoate.
Boundary reactions, cytosol, both ways: Biomass.